Path2Models BMID000000142820: Glycerolipid metabolism
Organism: Thalassolituus oleivorans MIL-1
5 reactions and 6 genes.
The model assigns no subsystems; reactions are grouped by the KEGG pathway of their KEGG reaction, so a group may be only a fragment of its pathway. Arrows are two-way because the pipeline did not curate directions.

1. ATP:(R)-glycerate 3-phosphotransferase, EC 2.7.1.31
   H(+) + 3-phospho-D-glycerate + ADP <-> D-glycerate + ATP  (intracellular)
   Genes: TOL_RS10155 [TOL_2106]

2. acyl-CoA:1-acyl-sn-glycerol-3-phosphate 2-O-acyltransferase, EC 2.3.1.51
   a 1,2-diacylglycerol-3-phosphate + CoA <-> 1-acyl-sn-glycerol 3-phosphate + acyl-CoA  (intracellular)
   Genes: TOL_RS00085 [TOL_0017] or TOL_RS17170 [TOL_3555]

3. acyl-CoA:sn-glycerol-3-phosphate 1-O-acyltransferase, EC 2.3.1.15
   CoA + 1-acyl-sn-glycerol 3-phosphate <-> acyl-CoA + sn-glycerol 3-phosphate(2-)  (intracellular)
   Genes: plsB [TOL_0939] or plsX [TOL_1646]

4. ATP:glycerol 3-phosphotransferase, EC 2.7.1.30
   H(+) + sn-glycerol 3-phosphate(2-) + ADP <-> ATP + alditol  (intracellular)
   Genes: glpK [TOL_2466]

5. sn-glycerol-3-phosphate phosphohydrolase, EC 3.1.3.21
   H2O + sn-glycerol 3-phosphate(2-) <-> alditol + phosphate  (intracellular)
   Genes: glpK [TOL_2466]